Cardiolipin Biosynthesis CL(i-13:0/i-16:0/a-21:0/i-22:0) (SMP0058275, PW059200)

Organism: Homo sapiens
Category: Disease

Summary:
Cardiolipin (CL) is an important component of the inner mitochondrial membrane where it constitutes about 20% of the total lipid composition. It is essential for the optimal function of numerous enzymes that are involved in mitochondrial energy metabolism. (Wikipedia) Cardiolipin biosynthesis occurs mainly in the mitochondria, but there also exists an alternative synthesis route for CDP-diacylglycerol that takes place in the endoplasmic reticulum. This second route may supplement this pathway. All membrane-localized enzymes are coloured dark green in the image. First, dihydroxyacetone phosphate (or glycerone phosphate) from glycolysis is used by the cytosolic enzyme glycerol-3-phosphate dehydrogenase [NAD(+)] to synthesize sn-glycerol 3-phosphate. Second, the mitochondrial outer membrane enzyme glycerol-3-phosphate acyltransferase esterifies an acyl-group to the sn-1 position of sn-glycerol 3-phosphate to form 1-acyl-sn-glycerol 3-phosphate (lysophosphatidic acid or LPA). Third, the enzyme 1-acyl-sn-glycerol-3-phosphate acyltransferase converts LPA into phosphatidic acid (PA or 1,2-diacyl-sn-glycerol 3-phosphate) by esterifying an acyl-group to the sn-2 position of the glycerol backbone. PA is then transferred to the inner mitochondrial membrane to continue cardiolipin synthesis. Fourth, magnesium-dependent phosphatidate cytidylyltransferase catalyzes the conversion of PA into CDP-diacylglycerol. Fifth, CDP-diacylglycerol--glycerol-3-phosphate 3-phosphatidyltransferase synthesizes phosphatidylglycerophosphate (PGP). Sixth, phosphatidylglycerophosphatase and protein-tyrosine phosphatase dephosphorylates PGP to form phosphatidylglycerol (PG). Last, cardiolipin synthase catalyzes the synthesis of cardiolipin by transferring a phosphatidyl group from a second CDP-diacylglycerol to PG. It requires a divalent metal cation cofactor. Newly synthesized cardiolipins undergo remodeling, a process carried out by the enzyme tafazzin. A mutated tafazzin gene disrupts this post-synthetic remodeling and causes Barth syndrome (BTHS), an X-linked human disease (PMID: 16973164). BTHS patients seem to lack acyl specificity and consequently, many potential cardiolipin species can exist (PMID: 16226238).

Reactions and transport:
1. NADH + Dihydroxyacetone phosphate + Hydrogen Ion => NAD + Glycerol 3-phosphate; enzyme: Glycerol-3-phosphate dehydrogenase [NAD(+)], cytoplasmic (GPD1)
2. Isotridecanoyl-CoA + Glycerol 3-phosphate => Coenzyme A + LPA(i-13:0/0:0); enzyme: Glycerol-3-phosphate acyltransferase 1, mitochondrial (GPAM)
3. LPA(i-13:0/0:0) + Isohexadecanoyl-CoA => Coenzyme A + PA(i-13:0/i-16:0); enzyme: 1-acyl-sn-glycerol-3-phosphate acyltransferase epsilon (AGPAT5)
4. PA(i-13:0/i-16:0) + Cytidine triphosphate => CDP-DG(i-13:0/i-16:0) + Pyrophosphate; enzyme: Phosphatidate cytidylyltransferase 2 (CDS2); EC 2.7.7.41
5. CDP-DG(i-13:0/i-16:0) + Glycerol 3-phosphate => Cytidine monophosphate + PGP(i-13:0/i-16:0); enzyme: CDP-diacylglycerol--glycerol-3-phosphate 3-phosphatidyltransferase, mitochondrial (PGS1); EC 2.7.8.5
6. Water + PGP(i-13:0/i-16:0) => PG(i-13:0/i-16:0) + Phosphate; enzyme: Phosphatidylglycerophosphatase and protein-tyrosine phosphatase 1 (PTPMT1)
7. PG(i-13:0/i-16:0) + CDP-DG(a-21:0/i-22:0) => Cytidine monophosphate + CL(i-13:0/i-16:0/a-21:0/i-22:0); enzyme: Cardiolipin synthase (CRLS1)

Linked pathways:
Glycolysis via Dihydroxyacetone phosphate

Proteins:
Phosphatidate cytidylyltransferase 2 (CDS2, O95674); Cardiolipin synthase (CRLS1, Q9UJA2); CDP-diacylglycerol--glycerol-3-phosphate 3-phosphatidyltransferase, mitochondrial (PGS1, Q32NB8); Glycerol-3-phosphate acyltransferase 1, mitochondrial (GPAM, Q9HCL2); Glycerol-3-phosphate dehydrogenase [NAD(+)], cytoplasmic (GPD1, P21695); Phosphatidylglycerophosphatase and protein-tyrosine phosphatase 1 (PTPMT1, Q8WUK0); 1-acyl-sn-glycerol-3-phosphate acyltransferase epsilon (AGPAT5, Q9NUQ2)

Metabolites:
CDP-DG(a-21:0/i-22:0); CDP-DG(i-13:0/i-16:0); CL(i-13:0/i-16:0/a-21:0/i-22:0); Coenzyme A; Cytidine monophosphate; Cytidine triphosphate; Dihydroxyacetone phosphate; Glycerol 3-phosphate; Hydrogen Ion; Isohexadecanoyl-CoA; Isotridecanoyl-CoA; LPA(i-13:0/0:0); NAD; NADH; PA(i-13:0/i-16:0); PG(i-13:0/i-16:0); PGP(i-13:0/i-16:0); Phosphate; Pyrophosphate; Water

References:
PMID 16678169, PMID 21173190, PMID 22409430, PMID 18238778, PMID 16460752, PMID 24549054, PMID 7772607, PMID 14702039, PMID 17974005